Transport, extracellular in Mus musculus (part 17 of 39)
Subsystem of Mus musculus (SchroederLabWSU/ecMMU1868-TPS), a genome-scale metabolic model of Mus musculus. It holds 6163 reactions and 291 genes.

reaction | equation | compartment | EC | gene rule | PMID
C05957td_REV: Transport of Prostaglandin J2, Diffusion (reversible) | Prostaglandin J2 [extracellular] -> Prostaglandin J2 [cytoplasm] | several | - | - | -
C05957td: Transport of Prostaglandin J2, Diffusion | Prostaglandin J2 [cytoplasm] -> Prostaglandin J2 [extracellular] | several | - | - | -
CE0955te_REV: Transport of 6-Oxo-Prostaglandin F1Alpha, Lactate Antiport (reversible) | 6-Oxo-Prostaglandin F1Alpha [extracellular] + (S)-Lactate [cytoplasm] -> 6-Oxo-Prostaglandin F1Alpha [cytoplasm] + (S)-Lactate [extracellular] | several | - | - | -
CE0955te: Transport of 6-Oxo-Prostaglandin F1Alpha, Lactate Antiport | 6-Oxo-Prostaglandin F1Alpha [cytoplasm] + (S)-Lactate [extracellular] -> 6-Oxo-Prostaglandin F1Alpha [extracellular] + (S)-Lactate [cytoplasm] | several | - | - | -
CE5304t_REV: Transport of 15-Deoxy-Pgd2, Antiport with Lactate (reversible) | 15-Deoxy-Pgd2 [extracellular] + (S)-Lactate [cytoplasm] -> 15-Deoxy-Pgd2 [cytoplasm] + (S)-Lactate [extracellular] | several | - | - | -
CE5304t: Transport of 15-Deoxy-Pgd2, Antiport with Lactate | 15-Deoxy-Pgd2 [cytoplasm] + (S)-Lactate [extracellular] -> 15-Deoxy-Pgd2 [extracellular] + (S)-Lactate [cytoplasm] | several | - | - | -
HMR_9622: HMR 9622 | (S)-Lactate [cytoplasm] + 2.66474 prot_A0A0R4J1I9 [cytoplasm] + Urate [extracellular] -> (S)-Lactate [extracellular] + Urate [cytoplasm] | several | - | Slc22a12 | -
L_LACt2r_EXP_1: L lactate reversible transport via proton symport | H+ [extracellular] + (S)-Lactate [extracellular] + 14.0705 prot_O70451 [cytoplasm] -> H+ [cytoplasm] + (S)-Lactate [cytoplasm] | several | - | Slc16a7 | -
L_LACt2r_REV_EXP_1: L lactate reversible transport via proton symport (reversible) | H+ [cytoplasm] + (S)-Lactate [cytoplasm] + 14.0705 prot_O70451 [cytoplasm] -> H+ [extracellular] + (S)-Lactate [extracellular] | several | - | Slc16a7 | -
L_LACt2r_EXP_2: L lactate reversible transport via proton symport | H+ [extracellular] + (S)-Lactate [extracellular] + 6.96959 prot_O35308 [cytoplasm] -> H+ [cytoplasm] + (S)-Lactate [cytoplasm] | several | - | Slc16a8 | -
L_LACt2r_REV_EXP_2: L lactate reversible transport via proton symport (reversible) | H+ [cytoplasm] + (S)-Lactate [cytoplasm] + 6.96959 prot_O35308 [cytoplasm] -> H+ [extracellular] + (S)-Lactate [extracellular] | several | - | Slc16a8 | -
L_LACt2r_EXP_3: L lactate reversible transport via proton symport | H+ [extracellular] + (S)-Lactate [extracellular] + 7.94266 prot_P53986 [cytoplasm] -> H+ [cytoplasm] + (S)-Lactate [cytoplasm] | several | - | Slc16a1 | -
L_LACt2r_REV_EXP_3: L lactate reversible transport via proton symport (reversible) | H+ [cytoplasm] + (S)-Lactate [cytoplasm] + 7.94266 prot_P53986 [cytoplasm] -> H+ [extracellular] + (S)-Lactate [extracellular] | several | - | Slc16a1 | -
L_LACt2r_EXP_4: L lactate reversible transport via proton symport | H+ [extracellular] + (S)-Lactate [extracellular] + 11.9115 prot_Q3TMA0 [cytoplasm] -> H+ [cytoplasm] + (S)-Lactate [cytoplasm] | several | - | Slc16a3 | -
L_LACt2r_REV_EXP_4: L lactate reversible transport via proton symport (reversible) | H+ [cytoplasm] + (S)-Lactate [cytoplasm] + 11.9115 prot_Q3TMA0 [cytoplasm] -> H+ [extracellular] + (S)-Lactate [extracellular] | several | - | Slc16a3 | -
L_LACt2r_EXP_5: L lactate reversible transport via proton symport | H+ [extracellular] + (S)-Lactate [extracellular] + 62.8954 prot_J3QP71 [cytoplasm] -> H+ [cytoplasm] + (S)-Lactate [cytoplasm] | several | - | Bsg | -
L_LACt2r_REV_EXP_5: L lactate reversible transport via proton symport (reversible) | H+ [cytoplasm] + (S)-Lactate [cytoplasm] + 62.8954 prot_J3QP71 [cytoplasm] -> H+ [extracellular] + (S)-Lactate [extracellular] | several | - | Bsg | -
L_LACt4r: L-lactate reversible transport via sodium symport | (S)-Lactate [extracellular] + Sodium [extracellular] + 1.99784 prot_Q8BYF6 [cytoplasm] -> (S)-Lactate [cytoplasm] + Sodium [cytoplasm] | several | - | Slc5a8 | -
L_LACt4r_REV: L-lactate reversible transport via sodium symport (reversible) | (S)-Lactate [cytoplasm] + Sodium [cytoplasm] + 1.99784 prot_Q8BYF6 [cytoplasm] -> (S)-Lactate [extracellular] + Sodium [extracellular] | several | - | Slc5a8 | -
r2097_REV: Major Facilitator(MFS) TCDB:2.A.1.13.1 (reversible) | (S)-Lactate [extracellular] + 0.691672 prot_P53986 [cytoplasm] + Pyruvate [cytoplasm] -> (S)-Lactate [cytoplasm] + Pyruvate [extracellular] | several | - | Slc16a1 | -
r2097: Major Facilitator(MFS) TCDB:2.A.1.13.1 | (S)-Lactate [cytoplasm] + 0.691672 prot_P53986 [cytoplasm] + Pyruvate [extracellular] -> (S)-Lactate [extracellular] + Pyruvate [cytoplasm] | several | - | Slc16a1 | -
r2127: Major Facilitator(MFS) TCDB:2.A.1.13.1 | Butyrate [cytoplasm] + (S)-Lactate [extracellular] + 3.05559 prot_P53986 [cytoplasm] -> Butyrate [extracellular] + (S)-Lactate [cytoplasm] | several | - | Slc16a1 | -
r2122_REV: Major Facilitator(MFS) TCDB:2.A.1.13.1 (reversible) | Butyrate [extracellular] + Propionate [cytoplasm] + 3.05559 prot_P53986 [cytoplasm] -> Butyrate [cytoplasm] + Propionate [extracellular] | several | - | Slc16a1 | -
r2118: Major Facilitator(MFS) TCDB:2.A.1.13.1 | Butyrate [cytoplasm] + Formate [extracellular] + 3.05559 prot_P53986 [cytoplasm] -> Butyrate [extracellular] + Formate [cytoplasm] | several | - | Slc16a1 | -
r2127_REV: Major Facilitator(MFS) TCDB:2.A.1.13.1 (reversible) | Butyrate [extracellular] + (S)-Lactate [cytoplasm] + 3.05559 prot_P53986 [cytoplasm] -> Butyrate [cytoplasm] + (S)-Lactate [extracellular] | several | - | Slc16a1 | -
r2122: Major Facilitator(MFS) TCDB:2.A.1.13.1 | Butyrate [cytoplasm] + Propionate [extracellular] + 3.05559 prot_P53986 [cytoplasm] -> Butyrate [extracellular] + Propionate [cytoplasm] | several | - | Slc16a1 | -
r2130: Major Facilitator(MFS) TCDB:2.A.1.13.1 | Butyrate [extracellular] + 3.05559 prot_P53986 [cytoplasm] + All-Trans-Retinoate [cytoplasm] -> Butyrate [cytoplasm] + All-Trans-Retinoate [extracellular] | several | - | Slc16a1 | -
r2130_REV: Major Facilitator(MFS) TCDB:2.A.1.13.1 (reversible) | Butyrate [cytoplasm] + 3.05559 prot_P53986 [cytoplasm] + All-Trans-Retinoate [extracellular] -> Butyrate [extracellular] + All-Trans-Retinoate [cytoplasm] | several | - | Slc16a1 | -
r2119: Major Facilitator(MFS) TCDB:2.A.1.13.1 | Formate [extracellular] + 7.70084 prot_P53986 [cytoplasm] + All-Trans-Retinoate [cytoplasm] -> Formate [cytoplasm] + All-Trans-Retinoate [extracellular] | several | - | Slc16a1 | -
r2119_REV: Major Facilitator(MFS) TCDB:2.A.1.13.1 (reversible) | Formate [cytoplasm] + 7.70084 prot_P53986 [cytoplasm] + All-Trans-Retinoate [extracellular] -> Formate [extracellular] + All-Trans-Retinoate [cytoplasm] | several | - | Slc16a1 | -
r2123: Major Facilitator(MFS) TCDB:2.A.1.13.1 | Propionate [extracellular] + 5.05013 prot_P53986 [cytoplasm] + All-Trans-Retinoate [cytoplasm] -> Propionate [cytoplasm] + All-Trans-Retinoate [extracellular] | several | - | Slc16a1 | -
r2123_REV: Major Facilitator(MFS) TCDB:2.A.1.13.1 (reversible) | Propionate [cytoplasm] + 5.05013 prot_P53986 [cytoplasm] + All-Trans-Retinoate [extracellular] -> Propionate [extracellular] + All-Trans-Retinoate [cytoplasm] | several | - | Slc16a1 | -
r2121: Major Facilitator(MFS) TCDB:2.A.1.13.1 | (S)-Lactate [cytoplasm] + Propionate [extracellular] + 5.05013 prot_P53986 [cytoplasm] -> (S)-Lactate [extracellular] + Propionate [cytoplasm] | several | - | Slc16a1 | -
r2128: Major Facilitator(MFS) TCDB:2.A.1.13.1 | (S)-Lactate [extracellular] + 7.94266 prot_P53986 [cytoplasm] + All-Trans-Retinoate [cytoplasm] -> (S)-Lactate [cytoplasm] + All-Trans-Retinoate [extracellular] | several | - | Slc16a1 | -
r2128_REV: Major Facilitator(MFS) TCDB:2.A.1.13.1 (reversible) | (S)-Lactate [cytoplasm] + 7.94266 prot_P53986 [cytoplasm] + All-Trans-Retinoate [extracellular] -> (S)-Lactate [extracellular] + All-Trans-Retinoate [cytoplasm] | several | - | Slc16a1 | -
URATEt: Urate export from cytosol | Urate [cytoplasm] -> Urate [extracellular] | several | - | - | -
r1536: ATP-binding Cassette (ABC) TCDB:3.A.1.208.7 | ATP [cytoplasm] + H2O [cytoplasm] + 50.3258 prot_E9Q236 [cytoplasm] + Urate [cytoplasm] -> ADP [cytoplasm] + H+ [cytoplasm] + Orthophosphate [cytoplasm] + Urate [extracellular] | several | - | Abcc4 | -
CE0955tr_REV: Transport of 6-Oxo-Prostaglandin F1Alpha, Intracellular (reversible) | 6-Oxo-Prostaglandin F1Alpha [cytoplasm] -> 6-Oxo-Prostaglandin F1Alpha [endoplasmic_reticulum] | several | - | - | -
CE0955tr: Transport of 6-Oxo-Prostaglandin F1Alpha, Intracellular | 6-Oxo-Prostaglandin F1Alpha [endoplasmic_reticulum] -> 6-Oxo-Prostaglandin F1Alpha [cytoplasm] | several | - | - | -
NRPPHRVESSEC_1_EXP_1: Secretion of Noradrenaline  via Secretory Vesicle (ATP Driven) | ATP [cytoplasm] + H2O [cytoplasm] + Norepinephrine [cytoplasm] + 111.138 prot_Q8BKW3 [cytoplasm] -> ADP [cytoplasm] + H+ [cytoplasm] + Norepinephrine [extracellular] + Orthophosphate [cytoplasm] | several | - | Slc18a1 | -
HMR_9615_EXP_1: HMR 9615 | Sodium [extracellular] + Norepinephrine [extracellular] + 30.8838 prot_O55192 [cytoplasm] -> Sodium [cytoplasm] + Norepinephrine [cytoplasm] | several | - | Slc6a2 | -
NRPPHRVESSEC_1_EXP_2: Secretion of Noradrenaline  via Secretory Vesicle (ATP Driven) | ATP [cytoplasm] + H2O [cytoplasm] + Norepinephrine [cytoplasm] + 349.327 prot_Q66L40 [cytoplasm] -> ADP [cytoplasm] + H+ [cytoplasm] + Norepinephrine [extracellular] + Orthophosphate [cytoplasm] | several | - | Slc18a2 | -
HMR_9615_EXP_2: HMR 9615 | Sodium [extracellular] + Norepinephrine [extracellular] + 47.7932 prot_Q61327 [cytoplasm] -> Sodium [cytoplasm] + Norepinephrine [cytoplasm] | several | - | Slc6a3 | -
NRPPHRt4_2_r_REV_EXP_1: NRPPHRt4 LPAREN 2 RPAREN r (reversible) | 2 Sodium [cytoplasm] + Norepinephrine [cytoplasm] + 30.8838 prot_O55192 [cytoplasm] -> 2 Sodium [extracellular] + Norepinephrine [extracellular] | several | - | Slc6a2 | -
NRPPHRt4_2_r_EXP_1: NRPPHRt4 LPAREN 2 RPAREN r | 2 Sodium [extracellular] + Norepinephrine [extracellular] + 30.8838 prot_O55192 [cytoplasm] -> 2 Sodium [cytoplasm] + Norepinephrine [cytoplasm] | several | - | Slc6a2 | -
NRPPHRt4_2_r_REV_EXP_2: NRPPHRt4 LPAREN 2 RPAREN r (reversible) | 2 Sodium [cytoplasm] + Norepinephrine [cytoplasm] + 47.7932 prot_Q61327 [cytoplasm] -> 2 Sodium [extracellular] + Norepinephrine [extracellular] | several | - | Slc6a3 | -
NRPPHRt4_2_r_EXP_2: NRPPHRt4 LPAREN 2 RPAREN r | 2 Sodium [extracellular] + Norepinephrine [extracellular] + 47.7932 prot_Q61327 [cytoplasm] -> 2 Sodium [cytoplasm] + Norepinephrine [cytoplasm] | several | - | Slc6a3 | -
NRPPHRtu_REV_EXP_1: Norepinephrine uniport (reversible) | Norepinephrine [cytoplasm] + 97.4172 prot_A0A3B2W7B3 [cytoplasm] -> Norepinephrine [extracellular] | several | - | Slc22a3 | -
NRPPHRtu_EXP_1: Norepinephrine uniport | Norepinephrine [extracellular] + 97.4172 prot_A0A3B2W7B3 [cytoplasm] -> Norepinephrine [cytoplasm] | several | - | Slc22a3 | -
NRPPHRtu_REV_EXP_2: Norepinephrine uniport (reversible) | Norepinephrine [cytoplasm] + 15.5813 prot_O70577 [cytoplasm] -> Norepinephrine [extracellular] | several | - | Slc22a2 | -
NRPPHRtu_EXP_2: Norepinephrine uniport | Norepinephrine [extracellular] + 15.5813 prot_O70577 [cytoplasm] -> Norepinephrine [cytoplasm] | several | - | Slc22a2 | -
NRPPHRtu_REV_EXP_3: Norepinephrine uniport (reversible) | Norepinephrine [cytoplasm] + 66.1351 prot_A0A3B2WB35 [cytoplasm] -> Norepinephrine [extracellular] | several | - | Slc22a1 | -
NRPPHRtu_EXP_3: Norepinephrine uniport | Norepinephrine [extracellular] + 66.1351 prot_A0A3B2WB35 [cytoplasm] -> Norepinephrine [cytoplasm] | several | - | Slc22a1 | -
HISTAVESSEC_1_EXP_1: Histamine Secretion via Secretory Vesicle (ATP Driven) | ATP [cytoplasm] + H2O [cytoplasm] + Histamine [cytoplasm] + 91.9945 prot_Q8BKW3 [cytoplasm] -> ADP [cytoplasm] + H+ [cytoplasm] + Histamine [extracellular] + Orthophosphate [cytoplasm] | several | - | Slc18a1 | -
HISTAtu_EXP_1: Histamine uniport | Histamine [extracellular] + 10.7171 prot_A0A3B2W7B3 [cytoplasm] -> Histamine [cytoplasm] | several | - | Slc22a3 | -
HISTAVESSEC_1_EXP_2: Histamine Secretion via Secretory Vesicle (ATP Driven) | ATP [cytoplasm] + H2O [cytoplasm] + Histamine [cytoplasm] + 11.1821 prot_Q66L40 [cytoplasm] -> ADP [cytoplasm] + H+ [cytoplasm] + Histamine [extracellular] + Orthophosphate [cytoplasm] | several | - | Slc18a2 | -
HISTAtu_EXP_2: Histamine uniport | Histamine [extracellular] + 13.7446 prot_O70577 [cytoplasm] -> Histamine [cytoplasm] | several | - | Slc22a2 | -
HISTAtu_REV_EXP_1: Histamine uniport (reversible) | Histamine [cytoplasm] + 10.7171 prot_A0A3B2W7B3 [cytoplasm] -> Histamine [extracellular] | several | - | Slc22a3 | -
HISTAtu_EXP_3: Histamine uniport | Histamine [extracellular] + 2.14599 prot_Q3USA0 [cytoplasm] -> Histamine [cytoplasm] | several | - | Slc22a5 | -
HISTAtu_REV_EXP_2: Histamine uniport (reversible) | Histamine [cytoplasm] + 13.7446 prot_O70577 [cytoplasm] -> Histamine [extracellular] | several | - | Slc22a2 | -
SAMHISTAe: S-Adenosyl-L-Methionine:Histamine N-Tele-Methyltransferase, Extracellular | S-Adenosyl-L-Methionine [extracellular] + Histamine [extracellular] + 0.669391 prot_A2AQK4 [cytoplasm] -> S-Adenosyl-L-Homocysteine [extracellular] + H+ [extracellular] + N(Tele)-Methylhistaminium [extracellular] | several | - | Hnmt | -
AHCYSte: Transport of S-adenosyl-L-homocysteine | S-Adenosyl-L-Homocysteine [extracellular] -> S-Adenosyl-L-Homocysteine [cytoplasm] | several | - | - | -
AHCYSte_REV: Transport of S-adenosyl-L-homocysteine (reversible) | S-Adenosyl-L-Homocysteine [cytoplasm] -> S-Adenosyl-L-Homocysteine [extracellular] | several | - | - | -
MHISTAte_REV: Facilitated Diffusion Through Uniport Oct1 into Extracellular Space (reversible) | N(Tele)-Methylhistaminium [extracellular] + 7.6457 prot_A0A3B2W7B3 [cytoplasm] -> N(Tele)-Methylhistaminium [cytoplasm] | several | - | Slc22a3 | -
MHISTAte: Facilitated Diffusion Through Uniport Oct1 into Extracellular Space | N(Tele)-Methylhistaminium [cytoplasm] + 7.6457 prot_A0A3B2W7B3 [cytoplasm] -> N(Tele)-Methylhistaminium [extracellular] | several | - | Slc22a3 | -
HISTAtu_REV_EXP_3: Histamine uniport (reversible) | Histamine [cytoplasm] + 2.14599 prot_Q3USA0 [cytoplasm] -> Histamine [extracellular] | several | - | Slc22a5 | -
LEUKTRE4t_REV_EXP_1: Leukotriene E4 transport (reversible) | Leukotriene E4 [cytoplasm] + 1.21794 prot_Q76M72 [cytoplasm] -> Leukotriene E4 [extracellular] | several | - | Slc22a27 | -
LEUKTRE4t_EXP_1: Leukotriene E4 transport | Leukotriene E4 [extracellular] + 1.21794 prot_Q76M72 [cytoplasm] -> Leukotriene E4 [cytoplasm] | several | - | Slc22a27 | -
LEUKTRE4t_REV_EXP_2: Leukotriene E4 transport (reversible) | Leukotriene E4 [cytoplasm] + 2.98926 prot_Q8VCA0 [cytoplasm] -> Leukotriene E4 [extracellular] | several | - | Slc22a19 | -
LEUKTRE4t_EXP_2: Leukotriene E4 transport | Leukotriene E4 [extracellular] + 2.98926 prot_Q8VCA0 [cytoplasm] -> Leukotriene E4 [cytoplasm] | several | - | Slc22a19 | -
LEUKTRE4t_REV_EXP_3: Leukotriene E4 transport (reversible) | Leukotriene E4 [cytoplasm] + 7.4511 prot_Q8VDE6 [cytoplasm] -> Leukotriene E4 [extracellular] | several | - | Slc22a26 | -
LEUKTRE4t_EXP_3: Leukotriene E4 transport | Leukotriene E4 [extracellular] + 7.4511 prot_Q8VDE6 [cytoplasm] -> Leukotriene E4 [cytoplasm] | several | - | Slc22a26 | -
LEUKTRE4t_REV_EXP_4: Leukotriene E4 transport (reversible) | Leukotriene E4 [cytoplasm] + 0.509281 prot_A0JNU1 [cytoplasm] -> Leukotriene E4 [extracellular] | several | - | Slc22a29 | -
LEUKTRE4t_EXP_4: Leukotriene E4 transport | Leukotriene E4 [extracellular] + 0.509281 prot_A0JNU1 [cytoplasm] -> Leukotriene E4 [cytoplasm] | several | - | Slc22a29 | -
LEUKTRE4t_REV_EXP_5: Leukotriene E4 transport (reversible) | Leukotriene E4 [cytoplasm] + 0.980225 prot_Q810T7 [cytoplasm] -> Leukotriene E4 [extracellular] | several | - | Slc22a30 | -
LEUKTRE4t_EXP_5: Leukotriene E4 transport | Leukotriene E4 [extracellular] + 0.980225 prot_Q810T7 [cytoplasm] -> Leukotriene E4 [cytoplasm] | several | - | Slc22a30 | -
LEUKTRE4t_REV_EXP_6: Leukotriene E4 transport (reversible) | Leukotriene E4 [cytoplasm] + 0.434197 prot_Q8BWE8 [cytoplasm] -> Leukotriene E4 [extracellular] | several | - | Slc22a28 | -
LEUKTRE4t_EXP_6: Leukotriene E4 transport | Leukotriene E4 [extracellular] + 0.434197 prot_Q8BWE8 [cytoplasm] -> Leukotriene E4 [cytoplasm] | several | - | Slc22a28 | -
r2248: Resistance-Nodulation-Cell Division (RND) TCDB:2.A.60.1.5 | Glutathionyl-Leuc4 [cytoplasm] + Bicarbonate [cytoplasm] + Leukotriene E4 [extracellular] + 0.0120804 prot_Q8BZU3 [cytoplasm] -> Glutathionyl-Leuc4 [extracellular] + Bicarbonate [extracellular] + Leukotriene E4 [cytoplasm] | several | - | Slco2b1 | -
r2249: Resistance-Nodulation-Cell Division (RND) TCDB:2.A.60.1.5 | 1-(S-Glutathionyl)-2,4-Dinitrobenzene [cytoplasm] + Bicarbonate [cytoplasm] + Leukotriene E4 [extracellular] + 0.0090418 prot_Q8BZU3 [cytoplasm] -> 1-(S-Glutathionyl)-2,4-Dinitrobenzene [extracellular] + Bicarbonate [extracellular] + Leukotriene E4 [cytoplasm] | several | - | Slco2b1 | -
r2250: Resistance-Nodulation-Cell Division (RND) TCDB:2.A.60.1.5 | S-Glutathionyl-Ethacrynic-Acid [cytoplasm] + Bicarbonate [cytoplasm] + Leukotriene E4 [extracellular] + 0.0120804 prot_Q8BZU3 [cytoplasm] -> S-Glutathionyl-Ethacrynic-Acid [extracellular] + Bicarbonate [extracellular] + Leukotriene E4 [cytoplasm] | several | - | Slco2b1 | -
UCHOLabc_EXP_1: Ursocholic acid ABC bile acid transporter | ATP [cytoplasm] + H2O [cytoplasm] + 86.4976 prot_Q9CVX4 [cytoplasm] + Ursocholic acid; 3alpha,7beta,12alpha-Trihydroxy-5beta-cholan-24-oic acid; 3alpha,7beta,12alpha-Trihydroxy-5beta-cholanic acid; 7beta-Hydroxyisocholic acid; 7-Epicholic acid [cytoplasm] -> ADP [cytoplasm] + H+ [cytoplasm] + Orthophosphate [cytoplasm] + Ursocholic acid; 3alpha,7beta,12alpha-Trihydroxy-5beta-cholan-24-oic acid; 3alpha,7beta,12alpha-Trihydroxy-5beta-cholanic acid; 7beta-Hydroxyisocholic acid; 7-Epicholic acid [extracellular] | several | - | Abcc3 | -
UCHOLt2_EXP_1: Ursocholic acid transport via sodium cotransport | 2 Sodium [extracellular] + 1.0421 prot_A0A8V5KH54 [cytoplasm] + Ursocholic acid; 3alpha,7beta,12alpha-Trihydroxy-5beta-cholan-24-oic acid; 3alpha,7beta,12alpha-Trihydroxy-5beta-cholanic acid; 7beta-Hydroxyisocholic acid; 7-Epicholic acid [extracellular] -> 2 Sodium [cytoplasm] + Ursocholic acid; 3alpha,7beta,12alpha-Trihydroxy-5beta-cholan-24-oic acid; 3alpha,7beta,12alpha-Trihydroxy-5beta-cholanic acid; 7beta-Hydroxyisocholic acid; 7-Epicholic acid [cytoplasm] | several | - | Slc10a1 | -
UCHOLabc_EXP_2: Ursocholic acid ABC bile acid transporter | ATP [cytoplasm] + H2O [cytoplasm] + 33.9895 prot_Q9JL39 [cytoplasm] + Ursocholic acid; 3alpha,7beta,12alpha-Trihydroxy-5beta-cholan-24-oic acid; 3alpha,7beta,12alpha-Trihydroxy-5beta-cholanic acid; 7beta-Hydroxyisocholic acid; 7-Epicholic acid [cytoplasm] -> ADP [cytoplasm] + H+ [cytoplasm] + Orthophosphate [cytoplasm] + Ursocholic acid; 3alpha,7beta,12alpha-Trihydroxy-5beta-cholan-24-oic acid; 3alpha,7beta,12alpha-Trihydroxy-5beta-cholanic acid; 7beta-Hydroxyisocholic acid; 7-Epicholic acid [extracellular] | several | - | Abcb11 | -
UCHOLt2_EXP_2: Ursocholic acid transport via sodium cotransport | 2 Sodium [extracellular] + 1.13912 prot_P70172 [cytoplasm] + Ursocholic acid; 3alpha,7beta,12alpha-Trihydroxy-5beta-cholan-24-oic acid; 3alpha,7beta,12alpha-Trihydroxy-5beta-cholanic acid; 7beta-Hydroxyisocholic acid; 7-Epicholic acid [extracellular] -> 2 Sodium [cytoplasm] + Ursocholic acid; 3alpha,7beta,12alpha-Trihydroxy-5beta-cholan-24-oic acid; 3alpha,7beta,12alpha-Trihydroxy-5beta-cholanic acid; 7beta-Hydroxyisocholic acid; 7-Epicholic acid [cytoplasm] | several | - | Slc10a2 | -
UCHOLabc_EXP_3: Ursocholic acid ABC bile acid transporter | ATP [cytoplasm] + H2O [cytoplasm] + 42.182 prot_Q9JL42 [cytoplasm] + Ursocholic acid; 3alpha,7beta,12alpha-Trihydroxy-5beta-cholan-24-oic acid; 3alpha,7beta,12alpha-Trihydroxy-5beta-cholanic acid; 7beta-Hydroxyisocholic acid; 7-Epicholic acid [cytoplasm] -> ADP [cytoplasm] + H+ [cytoplasm] + Orthophosphate [cytoplasm] + Ursocholic acid; 3alpha,7beta,12alpha-Trihydroxy-5beta-cholan-24-oic acid; 3alpha,7beta,12alpha-Trihydroxy-5beta-cholanic acid; 7beta-Hydroxyisocholic acid; 7-Epicholic acid [extracellular] | several | - | Abcc2 | -
UCHOLabc_EXP_4: Ursocholic acid ABC bile acid transporter | ATP [cytoplasm] + H2O [cytoplasm] + 599.388 prot_E9Q236 [cytoplasm] + Ursocholic acid; 3alpha,7beta,12alpha-Trihydroxy-5beta-cholan-24-oic acid; 3alpha,7beta,12alpha-Trihydroxy-5beta-cholanic acid; 7beta-Hydroxyisocholic acid; 7-Epicholic acid [cytoplasm] -> ADP [cytoplasm] + H+ [cytoplasm] + Orthophosphate [cytoplasm] + Ursocholic acid; 3alpha,7beta,12alpha-Trihydroxy-5beta-cholan-24-oic acid; 3alpha,7beta,12alpha-Trihydroxy-5beta-cholanic acid; 7beta-Hydroxyisocholic acid; 7-Epicholic acid [extracellular] | several | - | Abcc4 | -
TUDCA3Sabc_EXP_1: Tauroursodeoxycholic acid 3-sulfate ABC bile acid transporter | ATP [cytoplasm] + H2O [cytoplasm] + 86.4976 prot_Q9CVX4 [cytoplasm] + Tauroursodeoxycholic acid 3-sulfate [cytoplasm] -> ADP [cytoplasm] + H+ [cytoplasm] + Orthophosphate [cytoplasm] + Tauroursodeoxycholic acid 3-sulfate [extracellular] | several | - | Abcc3 | -
TUDCA3Sabc_EXP_2: Tauroursodeoxycholic acid 3-sulfate ABC bile acid transporter | ATP [cytoplasm] + H2O [cytoplasm] + 599.388 prot_E9Q236 [cytoplasm] + Tauroursodeoxycholic acid 3-sulfate [cytoplasm] -> ADP [cytoplasm] + H+ [cytoplasm] + Orthophosphate [cytoplasm] + Tauroursodeoxycholic acid 3-sulfate [extracellular] | several | - | Abcc4 | -
TUDCA3Sabc_EXP_3: Tauroursodeoxycholic acid 3-sulfate ABC bile acid transporter | ATP [cytoplasm] + H2O [cytoplasm] + 42.182 prot_Q9JL42 [cytoplasm] + Tauroursodeoxycholic acid 3-sulfate [cytoplasm] -> ADP [cytoplasm] + H+ [cytoplasm] + Orthophosphate [cytoplasm] + Tauroursodeoxycholic acid 3-sulfate [extracellular] | several | - | Abcc2 | -
TUDCA3Sabc_EXP_4: Tauroursodeoxycholic acid 3-sulfate ABC bile acid transporter | ATP [cytoplasm] + H2O [cytoplasm] + 70.0443 prot_A0A0N4SWA2 [cytoplasm] + Tauroursodeoxycholic acid 3-sulfate [cytoplasm] -> ADP [cytoplasm] + H+ [cytoplasm] + Orthophosphate [cytoplasm] + Tauroursodeoxycholic acid 3-sulfate [extracellular] | several | - | Abcg2 | -
THYOCHOLabc_EXP_1: Taurohyocholic acid ABC bile acid transporter | ATP [cytoplasm] + H2O [cytoplasm] + 0.641818 prot_Q9CVX4 [cytoplasm] + Taurohyocholic acid; N-(3alpha,6alpha,7alpha-Trihydroxy-5beta-cholan-24-oyl)taurine [cytoplasm] -> ADP [cytoplasm] + H+ [cytoplasm] + Orthophosphate [cytoplasm] + Taurohyocholic acid; N-(3alpha,6alpha,7alpha-Trihydroxy-5beta-cholan-24-oyl)taurine [extracellular] | several | - | Abcc3 | -
THYOCHOLt2_EXP_1: Taurohyocholic acid transport via sodium cotransport | 2 Sodium [extracellular] + 1.0421 prot_A0A8V5KH54 [cytoplasm] + Taurohyocholic acid; N-(3alpha,6alpha,7alpha-Trihydroxy-5beta-cholan-24-oyl)taurine [extracellular] -> 2 Sodium [cytoplasm] + Taurohyocholic acid; N-(3alpha,6alpha,7alpha-Trihydroxy-5beta-cholan-24-oyl)taurine [cytoplasm] | several | - | Slc10a1 | -
THYOCHOLabc_EXP_2: Taurohyocholic acid ABC bile acid transporter | ATP [cytoplasm] + H2O [cytoplasm] + 0.252205 prot_Q9JL39 [cytoplasm] + Taurohyocholic acid; N-(3alpha,6alpha,7alpha-Trihydroxy-5beta-cholan-24-oyl)taurine [cytoplasm] -> ADP [cytoplasm] + H+ [cytoplasm] + Orthophosphate [cytoplasm] + Taurohyocholic acid; N-(3alpha,6alpha,7alpha-Trihydroxy-5beta-cholan-24-oyl)taurine [extracellular] | several | - | Abcb11 | -
THYOCHOLt2_EXP_2: Taurohyocholic acid transport via sodium cotransport | 2 Sodium [extracellular] + 1.13912 prot_P70172 [cytoplasm] + Taurohyocholic acid; N-(3alpha,6alpha,7alpha-Trihydroxy-5beta-cholan-24-oyl)taurine [extracellular] -> 2 Sodium [cytoplasm] + Taurohyocholic acid; N-(3alpha,6alpha,7alpha-Trihydroxy-5beta-cholan-24-oyl)taurine [cytoplasm] | several | - | Slc10a2 | -
THYOCHOLabc_EXP_3: Taurohyocholic acid ABC bile acid transporter | ATP [cytoplasm] + H2O [cytoplasm] + 0.312993 prot_Q9JL42 [cytoplasm] + Taurohyocholic acid; N-(3alpha,6alpha,7alpha-Trihydroxy-5beta-cholan-24-oyl)taurine [cytoplasm] -> ADP [cytoplasm] + H+ [cytoplasm] + Orthophosphate [cytoplasm] + Taurohyocholic acid; N-(3alpha,6alpha,7alpha-Trihydroxy-5beta-cholan-24-oyl)taurine [extracellular] | several | - | Abcc2 | -
FOLt2_1_REV: Folate Transport via Anion Antiport (reversible) | Folate [cytoplasm] + H2O [extracellular] + 0.373625 prot_P41438 [cytoplasm] -> Folate [extracellular] + H2O [cytoplasm] | several | - | Slc19a1 | -
FOLt2_REV: Folate transport via anion exchange (reversible) | Folate [cytoplasm] + Hydroxide Ion [extracellular] -> Folate [extracellular] + Hydroxide Ion [cytoplasm] | several | - | - | -
5MTHFt2: 5-methyltetrahydrofolate transport via anion exchange | 5-Methyltetrahydrofolate [extracellular] + Hydroxide Ion [cytoplasm] -> 5-Methyltetrahydrofolate [cytoplasm] + Hydroxide Ion [extracellular] | several | - | - | -
5MTHFt2_1_REV: 5-Methyltetrahydrofolate Transport via Anion Exchange (reversible) | 5-Methyltetrahydrofolate [cytoplasm] + H2O [extracellular] + 0.392522 prot_P41438 [cytoplasm] -> 5-Methyltetrahydrofolate [extracellular] + H2O [cytoplasm] | several | - | Slc19a1 | -
5MTHFt2_1: 5-Methyltetrahydrofolate Transport via Anion Exchange | 5-Methyltetrahydrofolate [extracellular] + H2O [cytoplasm] + 0.392522 prot_P41438 [cytoplasm] -> 5-Methyltetrahydrofolate [cytoplasm] + H2O [extracellular] | several | - | Slc19a1 | -
5MTHFt2_REV: 5-methyltetrahydrofolate transport via anion exchange (reversible) | 5-Methyltetrahydrofolate [cytoplasm] + Hydroxide Ion [extracellular] -> 5-Methyltetrahydrofolate [extracellular] + Hydroxide Ion [cytoplasm] | several | - | - | -
5MTHFt_EXP_1: 5-Methyltetrahydrofolate transport via receptor binding and protolysis | 5-Methyltetrahydrofolate [extracellular] + 0.266765 prot_A0A0R4J1Q2 [cytoplasm] -> 5-Methyltetrahydrofolate [cytoplasm] | several | - | Folr1 | -
5MTHFt_REV_EXP_1: 5-Methyltetrahydrofolate transport via receptor binding and protolysis (reversible) | 5-Methyltetrahydrofolate [cytoplasm] + 0.266765 prot_A0A0R4J1Q2 [cytoplasm] -> 5-Methyltetrahydrofolate [extracellular] | several | - | Folr1 | -
5MTHFt_EXP_2: 5-Methyltetrahydrofolate transport via receptor binding and protolysis | 5-Methyltetrahydrofolate [extracellular] + 20.1636 prot_A0A1B0GQW7 [cytoplasm] -> 5-Methyltetrahydrofolate [cytoplasm] | several | - | Folr2 | -
5MTHFt_REV_EXP_2: 5-Methyltetrahydrofolate transport via receptor binding and protolysis (reversible) | 5-Methyltetrahydrofolate [cytoplasm] + 20.1636 prot_A0A1B0GQW7 [cytoplasm] -> 5-Methyltetrahydrofolate [extracellular] | several | - | Folr2 | -
APRGSTRNt1e: Hydroxyprogesterone Transport, Antiport | (20S)-20-Hydroxypregn-4-En-3-One [extracellular] + Hydroxide Ion [cytoplasm] + 2.54812 prot_P41438 [cytoplasm] -> (20S)-20-Hydroxypregn-4-En-3-One [cytoplasm] + Hydroxide Ion [extracellular] | several | - | Slc19a1 | -
APRGSTRNt1e_REV: Hydroxyprogesterone Transport, Antiport (reversible) | (20S)-20-Hydroxypregn-4-En-3-One [cytoplasm] + Hydroxide Ion [extracellular] + 2.54812 prot_P41438 [cytoplasm] -> (20S)-20-Hydroxypregn-4-En-3-One [extracellular] + Hydroxide Ion [cytoplasm] | several | - | Slc19a1 | -
APRGSTRNABCt: Hydroxyprogesterone Transport, Active | (20S)-20-Hydroxypregn-4-En-3-One [extracellular] + ATP [cytoplasm] + H2O [cytoplasm] + Sodium [extracellular] -> ADP [cytoplasm] + (20S)-20-Hydroxypregn-4-En-3-One [cytoplasm] + H+ [cytoplasm] + Sodium [cytoplasm] + Orthophosphate [cytoplasm] | several | - | - | -
APRGSTRNte_REV: Hydroxyprogesterone transport (reversible) | (20S)-20-Hydroxypregn-4-En-3-One [cytoplasm] -> (20S)-20-Hydroxypregn-4-En-3-One [extracellular] | several | - | - | -
APRGSTRNte: Hydroxyprogesterone transport | (20S)-20-Hydroxypregn-4-En-3-One [extracellular] -> (20S)-20-Hydroxypregn-4-En-3-One [cytoplasm] | several | - | - | -
MLTHFte2: Transport by Rfc into Extracellular Space | 5,10-Methylenetetrahydrofolate [extracellular] + Hydroxide Ion [cytoplasm] + 0.431802 prot_P41438 [cytoplasm] -> 5,10-Methylenetetrahydrofolate [cytoplasm] + Hydroxide Ion [extracellular] | several | - | Slc19a1 | -
MLTHFte1_EXP_1: Transport by ABCa11 into Extracellular Space | ATP [cytoplasm] + H2O [cytoplasm] + 5,10-Methylenetetrahydrofolate [cytoplasm] + 4.60689 prot_Q3UDM1 [cytoplasm] -> ADP [cytoplasm] + H+ [cytoplasm] + 5,10-Methylenetetrahydrofolate [extracellular] + Orthophosphate [cytoplasm] | several | - | Abcc1 | -
MLTHFte: Transport by Pcet into Extracellular Space | H+ [extracellular] + 5,10-Methylenetetrahydrofolate [extracellular] + 21.4882 prot_Q6PEM8 [cytoplasm] -> H+ [cytoplasm] + 5,10-Methylenetetrahydrofolate [cytoplasm] | several | - | Slc46a1 | -
MLTHFte1_EXP_2: Transport by ABCa11 into Extracellular Space | ATP [cytoplasm] + H2O [cytoplasm] + 5,10-Methylenetetrahydrofolate [cytoplasm] + 1.61832 prot_Q9JL42 [cytoplasm] -> ADP [cytoplasm] + H+ [cytoplasm] + 5,10-Methylenetetrahydrofolate [extracellular] + Orthophosphate [cytoplasm] | several | - | Abcc2 | -
MLTHFte3_EXP_1: Transport by Folr into Extracellular Space | 5,10-Methylenetetrahydrofolate [extracellular] + 1.67719 prot_A0A0R4J1Q2 [cytoplasm] -> 5,10-Methylenetetrahydrofolate [cytoplasm] | several | - | Folr1 | -
MLTHFte1_EXP_3: Transport by ABCa11 into Extracellular Space | ATP [cytoplasm] + H2O [cytoplasm] + 5,10-Methylenetetrahydrofolate [cytoplasm] + 2.30235 prot_Q3TN75 [cytoplasm] -> ADP [cytoplasm] + H+ [cytoplasm] + 5,10-Methylenetetrahydrofolate [extracellular] + Orthophosphate [cytoplasm] | several | - | Abcb4 | -
MLTHFte3_EXP_2: Transport by Folr into Extracellular Space | 5,10-Methylenetetrahydrofolate [extracellular] + 62.1637 prot_A0A1B0GQW7 [cytoplasm] -> 5,10-Methylenetetrahydrofolate [cytoplasm] | several | - | Folr2 | -
MLTHFte1_EXP_4: Transport by ABCa11 into Extracellular Space | ATP [cytoplasm] + H2O [cytoplasm] + 5,10-Methylenetetrahydrofolate [cytoplasm] + 112.324 prot_E9Q236 [cytoplasm] -> ADP [cytoplasm] + H+ [cytoplasm] + 5,10-Methylenetetrahydrofolate [extracellular] + Orthophosphate [cytoplasm] | several | - | Abcc4 | -
MLTHFte1_EXP_5: Transport by ABCa11 into Extracellular Space | ATP [cytoplasm] + H2O [cytoplasm] + 5,10-Methylenetetrahydrofolate [cytoplasm] + 601.389 prot_Q9JL43 [cytoplasm] -> ADP [cytoplasm] + H+ [cytoplasm] + 5,10-Methylenetetrahydrofolate [extracellular] + Orthophosphate [cytoplasm] | several | - | Abcc5 | -
MLTHFte1_EXP_6: Transport by ABCa11 into Extracellular Space | ATP [cytoplasm] + H2O [cytoplasm] + 5,10-Methylenetetrahydrofolate [cytoplasm] + 1.39635 prot_A0A0N4SWA2 [cytoplasm] -> ADP [cytoplasm] + H+ [cytoplasm] + 5,10-Methylenetetrahydrofolate [extracellular] + Orthophosphate [cytoplasm] | several | - | Abcg2 | -
MLTHFte2_REV: Transport by Rfc into Extracellular Space (reversible) | 5,10-Methylenetetrahydrofolate [cytoplasm] + Hydroxide Ion [extracellular] + 0.431802 prot_P41438 [cytoplasm] -> 5,10-Methylenetetrahydrofolate [extracellular] + Hydroxide Ion [cytoplasm] | several | - | Slc19a1 | -
T4HCINNMte_REV: Transport of Trans-4-Coumarate, Extracellular (reversible) | Trans-4-Coumarate [extracellular] + Hydroxide Ion [cytoplasm] -> Trans-4-Coumarate [cytoplasm] + Hydroxide Ion [extracellular] | several | - | - | -
T4HCINNMte: Transport of Trans-4-Coumarate, Extracellular | Trans-4-Coumarate [cytoplasm] + Hydroxide Ion [extracellular] -> Trans-4-Coumarate [extracellular] + Hydroxide Ion [cytoplasm] | several | - | - | -
5HOXINDOAtr: Transport of 5-Hydroxyindoleacetate | 5-Hydroxyindoleacetate [extracellular] + 72.4047 prot_Q3TA19 [cytoplasm] + Sulfate [cytoplasm] -> 5-Hydroxyindoleacetate [cytoplasm] + Sulfate [extracellular] | several | - | Slc4a1 | -
5HOXINDOAtr_REV: Transport of 5-Hydroxyindoleacetate (reversible) | 5-Hydroxyindoleacetate [cytoplasm] + 72.4047 prot_Q3TA19 [cytoplasm] + Sulfate [extracellular] -> 5-Hydroxyindoleacetate [extracellular] + Sulfate [cytoplasm] | several | - | Slc4a1 | -
HC00900t2_REV: Transport of Methylmalonate, Antiport with Sulphate (reversible) | Methylmalonate [extracellular] + Sulfate [cytoplasm] -> Methylmalonate [cytoplasm] + Sulfate [extracellular] | several | - | - | -
HC00900t1: Transport of Methylmalonate, Antiport with Sulphite | Methylmalonate [cytoplasm] + Sulfite [extracellular] -> Methylmalonate [extracellular] + Sulfite [cytoplasm] | several | - | - | -
HC00900t1_REV: Transport of Methylmalonate, Antiport with Sulphite (reversible) | Methylmalonate [extracellular] + Sulfite [cytoplasm] -> Methylmalonate [cytoplasm] + Sulfite [extracellular] | several | - | - | -
HC00900t2: Transport of Methylmalonate, Antiport with Sulphate | Methylmalonate [cytoplasm] + Sulfate [extracellular] -> Methylmalonate [extracellular] + Sulfate [cytoplasm] | several | - | - | -
HC00900t3_REV: Transport of Methylmalonate, Antiport with Thio-Sulphate (reversible) | Methylmalonate [extracellular] + Thiosulfate [cytoplasm] -> Methylmalonate [cytoplasm] + Thiosulfate [extracellular] | several | - | - | -
HC00900t3: Transport of Methylmalonate, Antiport with Thio-Sulphate | Methylmalonate [cytoplasm] + Thiosulfate [extracellular] -> Methylmalonate [extracellular] + Thiosulfate [cytoplasm] | several | - | - | -
HC00900t4_REV: Transport of Methylmalonate, Antiport with Phsophate (reversible) | Methylmalonate [extracellular] + Orthophosphate [cytoplasm] -> Methylmalonate [cytoplasm] + Orthophosphate [extracellular] | several | - | - | -
HC00900t4: Transport of Methylmalonate, Antiport with Phsophate | Methylmalonate [cytoplasm] + Orthophosphate [extracellular] -> Methylmalonate [extracellular] + Orthophosphate [cytoplasm] | several | - | - | -
TSULt4_3_REV: Thiosulfate transport via sodium symport (reversible) | 3 Sodium [cytoplasm] + 1.97403 prot_Q9JHI4 [cytoplasm] + Thiosulfate [cytoplasm] -> 3 Sodium [extracellular] + Thiosulfate [extracellular] | several | - | Slc13a1 | -
TSULt4_3: Thiosulfate transport via sodium symport | 3 Sodium [extracellular] + 1.97403 prot_Q9JHI4 [cytoplasm] + Thiosulfate [extracellular] -> 3 Sodium [cytoplasm] + Thiosulfate [cytoplasm] | several | - | Slc13a1 | -
QULNtr: Transport of Quinolinic Acid | 207.859 prot_Q8VC69 [cytoplasm] + Quinolinic Acid [extracellular] + Sulfate [cytoplasm] -> Quinolinic Acid [cytoplasm] + Sulfate [extracellular] | several | - | Slc22a6 | -
QULNtr_REV: Transport of Quinolinic Acid (reversible) | 207.859 prot_Q8VC69 [cytoplasm] + Quinolinic Acid [cytoplasm] + Sulfate [extracellular] -> Quinolinic Acid [extracellular] + Sulfate [cytoplasm] | several | - | Slc22a6 | -
SO4t4_2_REV: Sulfate transport via sodium symport (reversible) | 2 Sodium [cytoplasm] + 2.05958 prot_Q5FWX9 [cytoplasm] + Sulfate [cytoplasm] -> 2 Sodium [extracellular] + Sulfate [extracellular] | several | - | Slc13a4 | -
SO4OXAtex2: Sulfate transport via oxalate countertransport (2:1) | Oxalate [cytoplasm] + 48.9557 prot_A0A087WS07 [cytoplasm] + 2 Sulfate [extracellular] -> Oxalate [extracellular] + 2 Sulfate [cytoplasm] | several | - | Slc26a6 | -
r1162: Active transport | ATP [cytoplasm] + H2O [cytoplasm] + Sulfate [cytoplasm] -> ADP [cytoplasm] + H+ [cytoplasm] + Orthophosphate [cytoplasm] + Sulfate [extracellular] | several | - | - | -
SO4t4_2: Sulfate transport via sodium symport | 2 Sodium [extracellular] + 2.05958 prot_Q5FWX9 [cytoplasm] + Sulfate [extracellular] -> 2 Sodium [cytoplasm] + Sulfate [cytoplasm] | several | - | Slc13a4 | -
SO4t4_3: Sulfate transport via sodium symport | 3 Sodium [extracellular] + 1.97403 prot_Q9JHI4 [cytoplasm] + Sulfate [extracellular] -> 3 Sodium [cytoplasm] + Sulfate [cytoplasm] | several | - | Slc13a1 | -
SO4t_e_EXP_1: Sulfate transport, extracellular | 2 H+ [extracellular] + 2.2639 prot_Q3UPH6 [cytoplasm] + Sulfate [extracellular] -> 2 H+ [cytoplasm] + Sulfate [cytoplasm] | several | - | Slc26a1 | -
SO4t_e_EXP_2: Sulfate transport, extracellular | 2 H+ [extracellular] + 0.749684 prot_Q9CVN7 [cytoplasm] + Sulfate [extracellular] -> 2 H+ [cytoplasm] + Sulfate [cytoplasm] | several | - | Slc26a2 | -
r2439: Zinc (Zn2+)-Iron (Fe2+) Permease (Zip), Tcdb:2.A.53.2.2 | Bicarbonate [cytoplasm] + 219.294 prot_Q3UPH6 [cytoplasm] + Sulfate [extracellular] -> Bicarbonate [extracellular] + Sulfate [cytoplasm] | several | - | Slc26a1 | -
HMR_3951_REV: HMR 3951 (reversible) | Sodium [extracellular] + Sulfite [extracellular] -> Sodium [cytoplasm] + Sulfite [cytoplasm] | several | - | - | -
HMR_3951: HMR 3951 | Sodium [cytoplasm] + Sulfite [cytoplasm] -> Sodium [extracellular] + Sulfite [extracellular] | several | - | - | -
r2256: Resistance-Nodulation-Cell Division (RND) TCDB:2.A.60.1.5 | S-Glutathionyl-Ethacrynic-Acid [cytoplasm] + Mono(Glucosyluronic Acid)Bilirubin [extracellular] + Bicarbonate [cytoplasm] + 0.0234425 prot_Q8BZU3 [cytoplasm] -> S-Glutathionyl-Ethacrynic-Acid [extracellular] + Mono(Glucosyluronic Acid)Bilirubin [cytoplasm] + Bicarbonate [extracellular] | several | - | Slco2b1 | -
r2353_REV_EXP_1: Organic anion transporter 5 Utilized transport (reversible) | Mono(Glucosyluronic Acid)Bilirubin [cytoplasm] + 1.19245 prot_Q76M72 [cytoplasm] -> Mono(Glucosyluronic Acid)Bilirubin [extracellular] | several | - | Slc22a27 | -
r2353_EXP_1: Organic anion transporter 5 Utilized transport | Mono(Glucosyluronic Acid)Bilirubin [extracellular] + 1.19245 prot_Q76M72 [cytoplasm] -> Mono(Glucosyluronic Acid)Bilirubin [cytoplasm] | several | - | Slc22a27 | -